Biosynthesis of vancomycin group antibiotics in Clostridium perfringens (strain ATCC 13124 / NCTC 8237 / Type A)
Subsystem of Path2Models BMID000000140515, a genome-scale metabolic model of Clostridium perfringens (strain ATCC 13124 / NCTC 8237 / Type A). It holds 1 reaction and 4 genes.
The model assigns no subsystems; reactions are grouped by the KEGG pathway of their KEGG reaction, so a group may be only a fragment of its pathway. Arrows are two-way because the pipeline did not curate directions.

reaction | equation | compartment | EC | gene rule | PMID
dTDPglucose 4,6-hydro-lyase | H2O + dTDP-4-dehydro-6-deoxy-alpha-D-glucose <-> dTDP-alpha-D-glucose | intracellular | 4.2.1.46 | CPF_0482 or CPF_0600 or MetaCyc_GHAW_497_MONOMER or MetaCyc_GHAW_618_MONOMER | -

Genes: CPF_0482, CPF_0600, MetaCyc_GHAW_497_MONOMER, MetaCyc_GHAW_618_MONOMER